Model Exported from COBRA Toolbox (emilpaulitz/PCM): genome-scale metabolic model of an organism or community that the file does not name
File Ath.Col_0.ecModel.tuned.xml in the GitHub repository emilpaulitz/PCM.
This file was generated using the exportModel function in RAVEN Toolbox 2 and OutputSBML in libSBML

The model has 2788 reactions, 1487 metabolites and 518 genes. Metabolites by compartment: chloroplast 1172, cytosol 105, chloroplastMembrane 101, plastoglobuli 96, outerChloroplastEnvelopeMembrane 12, thylakoidLumen 1.

Subsystems (reactions, genes):
- Reactions with no subsystem: 669, 518
- lipid remodeling, cold stress: 305, 2
- SLIME pseudo reaction: 210, 0
- transport: 151, 9
- export: 80, 0
- 2-Oxocarboxylic acid metabolism: 79, 27
- Nucleotide metabolism: 75, 13
- Carotenoid metabolism: 73, 13
- porphyrin and chlorophyll metabolism: 65, 29
- fatty acid synthesis: 64, 21
- Purine metabolism: 56, 25
- Pyrimidine metabolism: 56, 9
- Calvin-Benson cycle: 56, 25
- Starch and sucrose metabolism: 48, 23
- Phenylalanine, tyrosine and tryptophan biosynthesis: 46, 21
- Arginine and proline metabolism: 44, 22
- terpenoid backbone biosynthesis: 44, 16
- Cysteine and methionine metabolism: 43, 15
- Glycine, serine and threonine metabolism: 43, 20
- Alanine, aspartate and glutamate metabolism: 39, 17
- import: 38, 0
- Valine, leucine and isoleucine biosynthesis: 37, 15
- galactolipid synthesis, prokaryotic pathway: 37, 4
- MetaCyc:Calvin-Benson-Bassham cycle: 34, 19
- Water-water cycle: 31, 48
- Aminoacyl-tRNA biosynthesis: 31, 15
- MetaCyc:glycolysis I (from glucose 6-phosphate): 30, 18
- MetaCyc:phytyl diphosphate biosynthesis: 30, 10
- Lightreactions: 29, 58
- MetaCyc:gluconeogenesis I: 29, 14
- MetaCyc:glycolysis II (from fructose 6-phosphate): 28, 17
- MetaCyc:glycolysis IV: 27, 16
- Ubiquinone and other terpenoid-quinone biosynthesis: 27, 11
- exchange: 26, 0
- Oxidative phosphate pentose cycle: 24, 11
- Selenocompound metabolism: 23, 10
- Glycolysis / Gluconeogenesis: 22, 12
- Pyruvate metabolism: 22, 8
- Thiamine metabolism: 21, 4
- Lysine biosynthesis: 21, 7
- pseudo reaction: 20, 0
- MetaCyc:L-arginine biosynthesis II (acetyl cycle): 20, 12
- MetaCyc:Rubisco shunt: 20, 15
- MetaCyc:pyrimidine deoxyribonucleotides de novo biosynthesis I: 20, 3
- MetaCyc:sucrose biosynthesis I (from photosynthesis): 19, 9
- galactolipid synthesis, eukaryotic pathway: 16, 3
- starch degradation: 16, 9
- MetaCyc:geranylgeranyl diphosphate biosynthesis: 16, 8
- MetaCyc:plaunotol biosynthesis: 16, 8
- Nitrogen metabolism: 16, 8
- Riboflavin metabolism: 16, 5
- MetaCyc:L-tryptophan biosynthesis: 16, 12
- Plastoquinone biosynthesis: 16, 10
- Shikimate Pathway: 16, 8
- starch synthesis: 14, 8
- MetaCyc:methylerythritol phosphate pathway II: 14, 7
- Strigol biosynthesis: 14, 4
- MetaCyc:L-lysine biosynthesis VI: 13, 8
- photorespiration: 13, 7
- Nicotinate and nicotinamide metabolism: 13, 2
- MetaCyc:L-ornithine biosynthesis I: 13, 6
- Fructose and mannose metabolism: 13, 5
- Pantothenate and CoA biosynthesis: 13, 6
- Histidine metabolism: 13, 8
- MetaCyc:L-histidine biosynthesis: 13, 8
- MetaCyc:pyrimidine deoxyribonucleotide phosphorylation: 13, 3
- Phylloquinone biosynthesis: 13, 2
- MetaCyc:starch biosynthesis: 12, 7
- Glyoxylate and dicarboxylate metabolism: 12, 5
- Vitamin B6 metabolism: 12, 3
- MetaCyc:L-citrulline biosynthesis: 12, 6
- Galactose metabolism: 12, 1
- THF biosynthesis: 12, 6
- MetaCyc:L-leucine biosynthesis: 12, 8
- MetaCyc:vitamin E biosynthesis (tocopherols): 12, 5
- MetaCyc:methylerythritol phosphate pathway I: 11, 6
- MetaCyc:L-tyrosine degradation I: 11, 6
- MetaCyc:2-carboxy-1,4-naphthoquinol biosynthesis: 11, 4
- MetaCyc:vitamin E biosynthesis (tocotrienols): 11, 3
- Pentose phosphate pathway: 10, 4
- MetaCyc:L-phenylalanine biosynthesis II: 10, 7
- MetaCyc:D-galactose degradation I (Leloir pathway): 10, 2
- MetaCyc:sucrose biosynthesis II: 10, 3
- Glutathione metabolism: 10, 8
- MetaCyc:stachyose degradation: 10, 2
- Sulfur metabolism: 10, 5
- MetaCyc:3-(4-hydroxyphenyl)pyruvate biosynthesis: 10, 5
- MetaCyc:L-serine biosynthesis I: 10, 5
- MetaCyc:1,4-dihydroxy-2-naphthoate biosynthesis II (plants): 10, 3
- MetaCyc:pyrimidine deoxyribonucleotides de novo biosynthesis II: 10, 3
- ABA precursors: 10, 3
- MetaCyc:heme b biosynthesis I (aerobic): 9, 7
- MetaCyc:5-aminoimidazole ribonucleotide biosynthesis I: 9, 5
- MetaCyc:L-valine biosynthesis: 9, 4
- MetaCyc:TCA cycle variation V (plant): 9, 2
- MetaCyc:urea cycle: 9, 6
- C5-Branched dibasic acid metabolism: 9, 3
- MetaCyc:chorismate biosynthesis from 3-dehydroquinate: 9, 4
- cytokinin biosynthesis: 9, 1
- terpenoid backbone biosynthesis, MEP/DOXP pathway: 8, 3
- MetaCyc:sucrose degradation II (sucrose synthase): 8, 3
- MetaCyc:inosine-5'-phosphate biosynthesis II: 8, 5
- MetaCyc:pyridoxal 5'-phosphate salvage II (plants): 8, 2
- MetaCyc:TCA cycle II (plants and fungi): 8, 2
- MetaCyc:pentose phosphate pathway (non-oxidative branch) I: 8, 4
- MetaCyc:L-phenylalanine biosynthesis III (cytosolic, plants): 8, 4
- MetaCyc:serotonin and melatonin biosynthesis II: 8, 2
- chlorophyll degradation: 8, 3
- IMP synthesis: 7, 6
- MetaCyc:jasmonic acid biosynthesis: 7, 7
- oxylipin metabolism: 7, 7
- MetaCyc:assimilatory sulfate reduction II: 7, 7
- sulfur assimilation: 7, 7
- MetaCyc:assimilatory sulfate reduction IV: 7, 7
- pyruvate decarboxylation: 7, 5
- phosphatidylglycerol synthesis, chloroplast: 7, 7
- MetaCyc:flavin biosynthesis I (bacteria and plants): 7, 4
- MetaCyc:pyridoxal 5'-phosphate salvage I: 7, 2
- Porphyrin metabolism: 7, 5
- MetaCyc:L-tyrosine biosynthesis II: 7, 4
- MetaCyc:GDP-mannose biosynthesis: 7, 1
- MetaCyc:3-dehydroquinate biosynthesis I: 7, 4
- MetaCyc:sulfate activation for sulfonation: 6, 6
- MetaCyc:L-arginine biosynthesis I (via L-ornithine): 6, 5
- MetaCyc:3,8-divinyl-chlorophyllide a biosynthesis I (aerobic, light-dependent): 6, 6
- MetaCyc:trans, trans-farnesyl diphosphate biosynthesis: 6, 6
- MetaCyc:photorespiration I: 6, 6
- MetaCyc:photorespiration III: 6, 6
- MetaCyc:UDP-alpha-D-glucose biosynthesis: 6, 2
- MetaCyc:tetrapyrrole biosynthesis I (from glutamate): 6, 4
- MetaCyc:NAD de novo biosynthesis I: 6, 2
- MetaCyc:nitrogen remobilization from senescing leaves: 6, 4
- MetaCyc:pyrimidine ribonucleotides interconversion: 6, 2
- MetaCyc:guanosine ribonucleotides de novo biosynthesis: 6, 2
- MetaCyc:D-galactose detoxification: 6, 1
- MetaCyc:L-Ndelta-acetylornithine biosynthesis: 6, 1
- MetaCyc:L-arginine degradation VI (arginase 2 pathway): 6, 1
- glycerolipid metabolism: 6, 2
- Inositol phosphate metabolism: 6, 3
- Glucosinolate biosynthesis: 6, 1
- Valine, leucine and isoleucine degradation: 6, 1
- MetaCyc:L-citrulline degradation: 6, 3
- Diterpenoid biosynthesis: 6, 2
- MetaCyc:neoxanthin biosynthesis: 6, 2
- MetaCyc:5-deoxystrigol biosynthesis: 6, 3
- MetaCyc:pentose phosphate pathway (oxidative branch) I: 5, 5
- MetaCyc:polyisoprenoid biosynthesis: 5, 6
- MetaCyc:Inorganic Nitrogen Assimilation: 5, 4
- MetaCyc:adenosine ribonucleotides de novo biosynthesis: 5, 4
- MetaCyc:NAD(P)/NADPH interconversion: 5, 1
- diacylglycerol synthesis, chloroplast: 5, 1
- MetaCyc:glucose and glucose-1-phosphate degradation: 5, 1
- MetaCyc:NAD salvage (plants): 5, 1
- Butanoate metabolism: 5, 0
- MetaCyc:glyoxylate cycle: 5, 2
- MetaCyc:L-homoserine biosynthesis: 5, 3
- MetaCyc:pyrimidine ribonucleosides salvage I: 5, 2
- MetaCyc:thiamine diphosphate biosynthesis IV (eukaryotes): 5, 1
- MetaCyc:uracil degradation I (reductive): 5, 1
- MetaCyc:4-aminobenzoate biosynthesis I: 5, 6
- MetaCyc:tetrahydrofolate biosynthesis II: 5, 6
- Salicylic acid biosynthesis: 5, 2
- MetaCyc:phylloquinol biosynthesis: 5, 3
- MetaCyc:ornithine-citrulline shuttle: 4, 4
- lysine synthesis: 4, 4
- HCN detoxification: 4, 0
- sulfolipid synthesis, prokaryotic pathway: 4, 4
- MetaCyc:ammonia assimilation cycle II: 4, 4
- MetaCyc:glutamate-glutamine shuttle: 4, 4
- MetaCyc:L-methionine biosynthesis II: 4, 2
- MetaCyc:GDP-alpha-D-glucose biosynthesis: 4, 1
- MetaCyc:dTDP-beta-L-rhamnose biosynthesis: 4, 1
- glycerophospholipid metabolism: 4, 0
- MetaCyc:reactive oxygen species degradation: 4, 2
- MetaCyc:L-glutamine degradation I: 4, 4
- MetaCyc:NAD salvage pathway V (PNC V cycle): 4, 0
- MetaCyc:L-glutamate degradation IV: 4, 0
- MetaCyc:malate-oxaloacetate shuttle II: 4, 2
- MetaCyc:L-aspartate biosynthesis: 4, 2
- MetaCyc:L-aspartate degradation I: 4, 2
- Cyanoamino acid metabolism: 4, 0
- MetaCyc:gamma-glutamyl cycle (plant pathway): 4, 4
- MetaCyc:L-arginine degradation I (arginase pathway): 4, 1
- MetaCyc:L-proline biosynthesis III (from L-ornithine): 4, 0
- MetaCyc:L-phenylalanine degradation III: 4, 2
- MetaCyc:pyrimidine salvage pathway: 4, 3
- MetaCyc:mevalonate pathway I (eukaryotes and bacteria): 4, 2
- MetaCyc:purine deoxyribonucleosides salvage: 4, 4
- MetaCyc:homocysteine and cysteine interconversion: 4, 0
- MetaCyc:salicylate biosynthesis I: 4, 2
- MetaCyc:salicylate biosynthesis II: 4, 2
- MetaCyc:L-isoleucine biosynthesis I (from threonine): 4, 3
- MetaCyc:selenate reduction: 4, 4
- MetaCyc:zeaxanthin biosynthesis: 4, 2
- MetaCyc:trans-zeatin biosynthesis: 4, 1
- MetaCyc:thiazole component of thiamine diphosphate biosynthesis III: 4, 1
- 5'-Deoxyadenosine salvage: 4, 1
- PRPP synthesis: 4, 4
- Redox cofactors: 3, 2
- sulfolipid synthesis, eukaryotic pathway: 3, 3
- MetaCyc:L-threonine biosynthesis: 3, 3
- MetaCyc:alpha-linolenate metabolites biosynthesis: 3, 3
- MetaCyc:traumatin and (Z)-3-hexen-1-yl acetate biosynthesis: 3, 3
- pyrophosphate recycling: 3, 2
- MetaCyc:superoxide radicals degradation: 3, 1
- MetaCyc:L-glutamate biosynthesis V: 3, 3
- MetaCyc:UTP and CTP de novo biosynthesis: 3, 2
- MetaCyc:S-adenosyl-L-methionine salvage II: 3, 1
- MetaCyc:adenosine nucleotides degradation I: 3, 0
- MetaCyc:CMP phosphorylation: 3, 1
- MetaCyc:putrescine biosynthesis I: 3, 3
- MetaCyc:4-aminobutanoate degradation I: 3, 0
- Biosynthesis of various nucleotide sugars: 3, 1
- MetaCyc:pseudouridine degradation: 3, 0
- MetaCyc:myo-inositol biosynthesis: 3, 2
- MetaCyc:cyanide detoxification I: 3, 0
- MetaCyc:guanosine deoxyribonucleotides de novo biosynthesis I: 3, 3
- MetaCyc:4-amino-2-methyl-5-diphosphomethylpyrimidine biosynthesis I: 3, 1
- MetaCyc:trans-lycopene biosynthesis II (oxygenic phototrophs and green sulfur bacteria): 3, 2
- lysophosphatidic acid synthesis, chloroplast: 2, 1
- MetaCyc:ammonia assimilation cycle I: 2, 2
- phosphatidic acid synthesis, chloroplast: 2, 0
- NAD synthesis: 2, 1
- Ascorbate and aldarate metabolism: 2, 1
- MetaCyc:glutathione-peroxide redox reactions: 2, 2
- MetaCyc:L-methionine degradation I (to L-homocysteine): 2, 0
- MetaCyc:adenine and adenosine salvage II: 2, 1
- Benzoate degradation: 2, 0
- Degradation of aromatic compounds: 2, 0
- Dioxin degradation: 2, 0
- Xylene degradation: 2, 0
- MetaCyc:L-alanine degradation II (to D-lactate): 2, 1
- MetaCyc:L-glutamate degradation I: 2, 1
- MetaCyc:malate-oxaloacetate shuttle I: 2, 1
- MetaCyc:glutathione biosynthesis: 2, 2
- MetaCyc:UTP and CTP dephosphorylation I: 2, 0
- MetaCyc:putrescine biosynthesis III: 2, 1
- MetaCyc:putrescine biosynthesis II: 2, 2
- MetaCyc:L-serine biosynthesis II: 2, 0
- MetaCyc:L-ornithine biosynthesis II: 2, 0
- MetaCyc:glycine biosynthesis: 2, 0
- MetaCyc:D-mannose degradation I: 2, 0
- MetaCyc:mannitol biosynthesis: 2, 0
- MetaCyc:mannitol degradation II: 2, 0
- MetaCyc:trehalose biosynthesis I: 2, 0
- MetaCyc:glycerol degradation I: 2, 0
- MetaCyc:gamma-glutamyl cycle: 2, 2
- MetaCyc:glutathione degradation: 2, 2
- MetaCyc:pyrimidine nucleobases salvage I: 2, 1
- MetaCyc:L-leucine degradation I: 2, 1
- MetaCyc:photosynthesis light reactions I (plastocyanin): 2, 2
- MetaCyc:L-valine degradation I: 2, 1
- Fatty acid metabolism: 2, 1
- Monoterpenoid biosynthesis: 2, 1
- MetaCyc:ent-kaurene biosynthesis I: 2, 2
- MetaCyc:pyrimidine deoxyribonucleosides salvage: 2, 0
- MetaCyc:L-isoleucine degradation I: 2, 1
- MetaCyc:methylglyoxal degradation I: 2, 1
- MetaCyc:methylglyoxal degradation VIII: 2, 1
- MetaCyc:glycine betaine biosynthesis III (plants): 2, 1
- MetaCyc:UDP-N-acetyl-D-glucosamine biosynthesis II: 2, 1
- MetaCyc:sucrose degradation III (sucrose invertase): 2, 1
- Tryptophan metabolism: 2, 2
- MetaCyc:gallate biosynthesis: 2, 1
- MetaCyc:L-proline biosynthesis I (from L-glutamate): 2, 0
- MetaCyc:L-proline degradation I: 2, 0
- MetaCyc:hydroxymethylpyrimidine salvage: 2, 1
- MetaCyc:cyanide degradation: 2, 0
- MetaCyc:seleno-amino acid biosynthesis (plants): 2, 2
- MetaCyc:phytochromobilin biosynthesis: 2, 1
- MetaCyc:beta-carotene biosynthesis: 2, 0
- MetaCyc:violaxanthin, antheraxanthin and zeaxanthin interconversion: 2, 1
- MetaCyc:abscisic acid biosynthesis: 2, 1
- MetaCyc:alpha-carotene biosynthesis: 2, 1
- MetaCyc:1D-myo-inositol hexakisphosphate biosynthesis III (Spirodela polyrrhiza): 2, 0
- MetaCyc:nonaprenyl diphosphate biosynthesis II: 2, 2
- MetaCyc:ascorbate glutathione cycle: 2, 2
- MetaCyc:CO2 fixation into oxaloacetate (anaplerotic): 2, 1
- MetaCyc:cyanate degradation: 2, 1
- MetaCyc:D-serine degradation: 2, 0
- MetaCyc:UDP-alpha-D-galactose biosynthesis: 2, 1
- UDP-galactose synthesis: 2, 1
- MetaCyc:UMP biosynthesis I: 1, 2
- UMP synthesis: 1, 2
- CDP-diacylglycerol synthesis, chloroplast: 1, 1
- MetaCyc:geranyl diphosphate biosynthesis: 1, 0
- THF recycling: 1, 0
- MetaCyc:L-glutamine biosynthesis I: 1, 1
- glutamine synthesis: 1, 1
- lipid remodeling, heat shock stress: 1, 0
- MetaCyc:NADP biosynthesis: 1, 1
- NADP synthesis: 1, 1
- MetaCyc:nitrate reduction II (assimilatory): 1, 1
- nitrate assimilation: 1, 1
- phosphatidylglycerophosphate synthesis, chloroplast: 1, 1
- MetaCyc:L-glutamate biosynthesis IV: 1, 1
- MetaCyc:NADH repair (eukaryotes): 1, 1
- MetaCyc:urea degradation II: 1, 0
- MetaCyc:S-adenosyl-L-methionine biosynthesis: 1, 0
- MetaCyc:ethene biosynthesis I (plants): 1, 0
- MetaCyc:adenine and adenosine salvage VI: 1, 0
- MetaCyc:glycine degradation: 1, 1
- Propanoate metabolism: 1, 0
- MetaCyc:S-methyl-5-thio-alpha-D-ribose 1-phosphate degradation I: 1, 1
- MetaCyc:acetyl-CoA biosynthesis from citrate: 1, 0
- MetaCyc:L-asparagine degradation I: 1, 0
- MetaCyc:sulfite oxidation IV (sulfite oxidase): 1, 0
- MetaCyc:L-asparagine biosynthesis I: 1, 0
- MetaCyc:ethanol degradation II: 1, 1
- MetaCyc:4-aminobutanoate degradation IV: 1, 0
- Tyrosine metabolism: 1, 0
- MetaCyc:glycerol-3-phosphate shuttle: 1, 0
- MetaCyc:GDP-L-fucose biosynthesis I (from GDP-D-mannose): 1, 1
- MetaCyc:L-cysteine biosynthesis I: 1, 1
- MetaCyc:adenosine deoxyribonucleotides de novo biosynthesis I: 1, 1
- MetaCyc:guanosine nucleotides degradation I: 1, 0
- MetaCyc:guanosine nucleotides degradation II: 1, 0
- MetaCyc:guanine and guanosine salvage III: 1, 0
- MetaCyc:pyrimidine ribonucleosides salvage II: 1, 0
- MetaCyc:monoterpene biosynthesis: 1, 0
- MetaCyc:pyrimidine deoxyribonucleotides dephosphorylation: 1, 0
- MetaCyc:plastoquinol-9 biosynthesis I: 1, 1
- MetaCyc:lutein biosynthesis: 1, 0
- Carotenoid biosynthesis: 1, 1
- MetaCyc:hexaprenyl diphosphate biosynthesis: 1, 0
- MetaCyc:heptaprenyl diphosphate biosynthesis: 1, 0
- MetaCyc:octaprenyl diphosphate biosynthesis: 1, 0
- MetaCyc:nonaprenyl diphosphate biosynthesis I: 1, 0
- MetaCyc:NADPH repair (eukaryotes): 1, 1
- ADN salvage: 1, 1
- MetaCyc:sulfoquinovosyl diacylglycerol biosynthesis: 1, 1
- Exchange and demand reactions: 1, 0

Biomass reaction BiomassRxn (biomass): 5 H2O, water + 10 Adenosine 5-triphosphate + 6 Nicotinamide adenine dinucleotide phosphate - reduced + 2.5 O2, oxygen + Glucose + 5 H+, proton + Lipid + Nicotinamide adenine dinucleotide + Nucleotides lump metabolite + Secondary metabolites and precursors prod. in chloroplast + Pigments + Proteins + Starch, X+5 glucose units => 5 Nicotinamide adenine dinucleotide phosphate + 10 Adenosine 5-diphosphate + 10 Orthophosphate

Biomass reaction PigmentPool (biomass): 0.1305 beta-Carotene + [PR010401] Chlorophyll_a + 0.3212 [PR010401] Chlorophyll_b + 0.1 (3Z)-Phytochromobilin + 0.0112 Zeaxanthin + 0.0112 Antheraxanthin + 0.1497 Lutein + 0.0596 neoxanthin + 0.0112 Violaxanthin + 0.1 epsilon-Carotene + 0.1 7,8-Dihydro-beta-carotene => Pigments